Vitamin B6 metabolism in Fusobacterium nucleatum subsp. nucleatum ChDC F316
Subsystem of 1307428.4 (emmamglass/PATHGENN), a genome-scale metabolic model of Fusobacterium nucleatum subsp. nucleatum ChDC F316. It holds 6 reactions and 2 genes.
The model file names no subsystems; reactions are grouped by the subsystem or pathway that their identifiers have in BiGG, VMH, KEGG or MetaCyc, so a group may be only a fragment of its pathway.
Gene identifiers with a prefix, such as rhk:Kim5_PC00514, appear to be sequence matches in KEGG and can belong to other species.

1. NAD-dependent threonine 4-phosphate dehydrogenase (rxn03951_c), EC 1.1.1.262
   4-(Phosphonooxy)-threonine + NAD ⇌ 2-Amino-3-oxo-4-phosphonooxybutyrate + NADH + H+  (cytosol)
   Genes: rhk:Kim5_PC00514

2. rxn05116 (rxn05116_c)
   H+ + 2-Amino-3-oxo-4-phosphonooxybutyrate → 3-Amino-2-oxopropyl phosphate + CO2  (cytosol)
   Genes: rhk:Kim5_PC00514

3. 1.4.3.5 (Plastidal) (rxn38693_c)
   Pyridoxine phosphate + O2 → Pyridoxal phosphate + H2O2  (cytosol)
   Genes: bih:BIP78_1183

4. 1.4.3.5 (Plastidal) (rxn31960_c)
   Pyridoxamine phosphate + H2O + O2 → NH3 + Pyridoxal phosphate + H2O2  (cytosol)
   Genes: bih:BIP78_1183

5. Pyridoxine:oxygen oxidoreductase (deaminating) (rxn01252_c), EC 1.1.3.12, 1.4.3.5
   Pyridoxol + O2 → Pyridoxal + H2O2  (cytosol)
   Genes: bih:BIP78_1183

6. Pyridoxamine:oxygen oxidoreductase (deaminating) (rxn01251_c), EC 1.4.3.5
   PM + H2O + O2 → NH3 + H2O2 + Pyridoxal  (cytosol)
   Genes: bih:BIP78_1183